NM10 (wtscott31/megasphaera-mjr8396c-gem): 4-hydroxyacetophenone degradation
Organism: an organism or community that the file does not name
4 reactions and 1 gene.

reaction | equation | compartment | EC | gene rule | PMID
rxn03551_c0: 4-Hydroxymuconic-semialdehyde:NAD+ oxidoreductase | H2O + NAD + 4-Hydroxymuconic semialdehyde → 2 H+ + NADH + Maleylacetate | cytosol | 1.2.1.61 | APHY01000022_1_105 | -
rxn02141_c0: 3-oxoadipate:NAD+ oxidoreductase | H+ + NADH + Maleylacetate → NAD + 3-Oxoadipate | cytosol | 1.3.1.32 | APHY01000022_1_105 | -
rxn02142_c0: 3-oxoadipate:NADP+ oxidoreductase | H+ + NADPH + Maleylacetate → NADP + 3-Oxoadipate | cytosol | 1.3.1.32 | APHY01000022_1_105 | -
rxn16086_c0: maleylacetate reductase | H+ + NADH + 5-Methylmaleylacetate → NAD + 2-Methyl-3-oxoadipate | cytosol | 1.3.1.32 | APHY01000022_1_105 | -